EMBL GEMs Atopobium vaginae PB189 T1 4: Reactions with no subsystem
Organism: Atopobium vaginae PB189 T1 4
11 reactions and 5 genes.

reaction | equation | compartment | EC | gene rule | PMID
Alcohol dehydrogenase (ethanol, NADP) | Acetaldehyde + H+ + NADPH → Ethanol + NADP+ | cytosol | 1.1.1.71 | WP_006304492.1 | -
Alcohol dehydrogenase (butanol) NADP depnedent | NADP+ + Butanol → Butanal + H+ + NADPH | cytosol | 1.1.1, 1.1.1.-, 1.1.1.1 | - | -
Cystathionine b synthase | L-Homocysteine + L-Serine → H2O + L Cystathionine | cytosol | - | - | -
Cystathionine g lyase | H2O + L Cystathionine → 2-Oxobutanoate + L-Cysteine + Ammonium | cytosol | - | - | -
Biomass reaction | 0.000215957 10-Formyltetrahydrofolate + 0.497466 L-Alanine + 0.000215957 S-Adenosyl-L-methionine + 0.286451 L-Arginine + 0.233442 L-Asparagine + 0.233442 L-Aspartate + 52.4155 ATP + 0.00504062 Calcium + 0.00504062 Chloride + 0.000557809 CoA + 9.68419e-05 Co2+ + 0.129292 CTP + 0.000686609 Cu2+ + 0.0886878 L-Cysteine + 0.0253397 DATP + 0.0261638 DCTP + 0.0261638 DGTP + 0.0253397 DTTP + 0.000215957 FAD + 0.00650293 Fe2+ + 0.00756142 Fe3+ + 0.254849 L-Glutamine + 0.254849 L-Glutamate + 0.59329 Glycine + 0.208303 GTP + 47.0666 H2O + 0.0917461 L-Histidine + 0.281354 L-Isoleucine + 0.189029 Potassium + 0.436303 L-Leucine + 0.332324 L-Lysine + 0.148832 L-Methionine + 0.00840103 Magnesium + 0.000215957 5,10-Methylenetetrahydrofolate + 0.000669178 Mn2+ + 9.68419e-05 Menaquinol 8 + 0.00177318 NAD+ + 0.000432883 NADP+ + 0.179414 L-Phenylalanine + 0.214074 L-Proline + 0.000215957 Pyridoxal 5'-phosphate + 0.000215957 Riboflavin + 0.208977 L-Serine + 0.004201 Sulfate + 0.000215957 5,6,7,8-Tetrahydrofolate + 0.000215957 Thiamine diphosphate + 0.245675 L-Threonine + 0.0550478 L-Tryptophan + 0.133541 L-Tyrosine + 0.0968419 Undecaprenyl-diphospho-N-acetylmuramoyl-(N-acetylglucosamine)-L-ala-D-glu-meso-2,6-diaminopimeloyl-D-ala-D-ala + 0.139553 UTP + 0.409798 L-Valine + 0.000330231 Zinc → 52.2462 ADP + 52.2462 H+ + 52.242 Phosphate + 0.749462 Diphosphate | cytosol | - | - | -
LL-diaminopimelate aminotransferase | LL-2,6-Diaminoheptanedioate + 2-Oxoglutarate → L-Glutamate + H+ + H2O + 2,3,4,5-Tetrahydrodipicolinate | cytosol | 2.6.1.83 | - | -
NAD(P)H-flavin oxidoreductase | Reduced FMN + NADP+ → FMN + H+ + NADPH | cytosol | 1.5.1.39 | - | -
IMP cyclohydrolase | 5-Formamido-1-(5-phospho-D-ribosyl)imidazole-4-carboxamide → H2O + IMP | cytosol | 3.5.4.10 | WP_081451272.1 | -
Phosphoglycerate kinase | 3-Phospho-D-glyceroyl phosphate + ADP ⇌ 3-Phospho-D-glycerate + ATP | cytosol | - | WP_006303556.1 | -
Ferredoxin : nadp reductase | H+ + NADH + 2 NADP+ + Ferredoxin (reduced form 4:2) → NAD+ + 2 NADPH + Ferredoxin (oxidized form 4:2) | cytosol | - | WP_006304500.1 | -
Pyruvate synthase | CoA + Pyruvate + Ferredoxin (oxidized form 4:2) ⇌ Acetyl-CoA + CO2 + H+ + Ferredoxin (reduced form 4:2) | cytosol | - | WP_006303927.1 | -